One subsystem of AGORA2 Bacillus cereus VD148, a genome-scale metabolic model of Bacillus cereus VD148, version 2.01: 11 reactions and 14 genes.

1. adenylsuccinate lyase, EC 4.3.2.2
   N6-(1,2-Dicarboxyethyl)-AMP <-> AMP + Fumarate  (cytosol)
   Genes: (WP_000610752.1 or IK3_RS25525) or (IK3_RS25525 or WP_000610752.1)
   Rhea 16856; KEGG R01083; MetaNetX MNXR95493

2. adenylosuccinate lyase, EC 4.3.2.2
   (S)-2-[5-Amino-1-(5-phospho-D-ribosyl)imidazole-4-carboxamido]succinate <-> 5-Amino-1-(5-Phospho-D-ribosyl)imidazole-4-carboxamide + Fumarate  (cytosol)
   Genes: (IK3_RS25525 or WP_000610752.1) or (IK3_RS25525 or WP_000610752.1)
   MetaNetX MNXR95494

3. Phosphoribosylaminoimidazolecarboxamide Formyltransferase, EC 2.1.2.3
   10-Formyltetrahydrofolate + 5-Amino-1-(5-Phospho-D-ribosyl)imidazole-4-carboxamide <-> 5-Formamido-1-(5-phospho-D-ribosyl)imidazole-4-carboxamide + 5,6,7,8-Tetrahydrofolate  (cytosol)
   Genes: 1053237.3.5219_12.peg
   Rhea 22195; KEGG R04560; MetaNetX MNXR95639

4. IMP Cyclohydrolase, EC 2.1.2.3, 3.5.4.10
   H2O + IMP <-> 5-Formamido-1-(5-phospho-D-ribosyl)imidazole-4-carboxamide  (cytosol)
   Genes: 1053237.3.5219_12.peg
   Rhea 18448; KEGG R01127; MetaNetX MNXR100783

5. Glutamine Phosphoribosyldiphosphate Amidotransferase, EC 2.4.2.14
   L-glutamine + H2O + 5-Phospho-alpha-D-ribose 1-diphosphate -> L-glutamate + Diphosphate + 5-Phospho-beta-D-ribosylamine  (cytosol)
   Genes: 1053237.3.5223.peg
   Rhea 14908; KEGG R01072; MetaNetX MNXR100287

6. phosphoribosylglycinamide synthetase, EC 6.3.4.13
   ATP + Glycine + 5-Phospho-beta-D-ribosylamine -> ADP + N1-(5-Phospho-D-ribosyl)glycinamide + H+ + phosphate  (cytosol)
   Genes: 1053237.3.5218.peg
   MetaNetX MNXR69784

7. phosphoribosylglycinamide formyltransferase, irreversible, EC 2.1.2.2
   10-Formyltetrahydrofolate + N1-(5-Phospho-D-ribosyl)glycinamide -> N2-Formyl-N1-(5-phospho-D-ribosyl)glycinamide + H+ + 5,6,7,8-Tetrahydrofolate  (cytosol)
   Genes: 1053237.3.5220_3.peg
   MetaNetX MNXR2551

8. Phosphoribosylformylglycinamidine Synthase, EC 6.3.5.3
   ATP + N2-Formyl-N1-(5-phospho-D-ribosyl)glycinamide + L-glutamine + H2O -> ADP + 2-(Formamido)-N1-(5-phospho-D-ribosyl)acetamidine + L-glutamate + H+ + phosphate  (cytosol)
   Genes: 1053237.3.5224_5.peg or 1053237.3.5225_6.peg or 1053237.3.5226_7.peg
   MetaNetX MNXR103165

9. phosphoribosylaminoimidazole synthase, EC 6.3.3.1
   ATP + 2-(Formamido)-N1-(5-phospho-D-ribosyl)acetamidine -> ADP + 5-amino-1-(5-phospho-D-ribosyl)imidazole + 2 H+ + phosphate  (cytosol)
   Genes: 1053237.3.5221_8.peg
   MetaNetX MNXR103157

10. Phosphoribosylaminoimidazole carboxylase, EC 4.1.1.21
   5-amino-1-(5-phospho-D-ribosyl)imidazole + ATP + Bicarbonate -> 5-amino-1-(5-phospho-D-ribosyl)imidazole-4-carboxylate + ADP + H+ + phosphate  (cytosol)
   Genes: 1053237.3.5229_9.peg or 1053237.3.5230_22.peg
   MetaNetX MNXR79878

11. phosphoribosylaminoimidazolesuccinocarboxamide synthase, EC 6.3.2.6
   5-amino-1-(5-phospho-D-ribosyl)imidazole-4-carboxylate + L-aspartate + ATP -> (S)-2-[5-Amino-1-(5-phospho-D-ribosyl)imidazole-4-carboxamido]succinate + ADP + H+ + phosphate  (cytosol)
   Genes: 1053237.3.5227_10.peg or 1053237.3.5440_10.peg
   MetaNetX MNXR103158

Subsystem: Purine synthesis